D-arabinose degradation I in an organism or community that the file does not name
Subsystem of LF82 (PaulineGHG/aucomana), a genome-scale metabolic model of an organism or community that the file does not name. It holds 4 reactions and 5 genes.

1. L-fucose isomerase (DARABISOM-RXN)
   D-Arabinose <=> D-ribulose  (cytosol)
   Genes: LF82_0770

2. L-fuculokinase (DARABKIN-RXN)
   D-ribulose + ATP => H+ + D-ribulose 1-phosphate + ADP  (cytosol)
   Genes: LF82_0771

3. L-fuculose phosphate aldolase (DARABALDOL-RXN)
   D-ribulose 1-phosphate => glycolaldehyde + glycerone phosphate  (cytosol)
   Genes: (LF82_0769) or (LF82_3141)

4. glycolaldehyde:NAD+ oxidoreductase (GLYCOLALD-DEHYDROG-RXN)
   glycolaldehyde + H2O + NAD+ => glycolate + NADH + 2 H+  (cytosol)
   Genes: LF82_0064